One subsystem of Bacillus_subtilis_subsp._subtilis_str._168_SEED_model (yw595/SEED), a genome-scale metabolic model of Bacillus subtilis subsp. subtilis str. 168: 5 reactions and 8 genes.
The model file names no subsystems; reactions are grouped by the subsystem or pathway that their identifiers have in BiGG, VMH, KEGG or MetaCyc, so a group may be only a fragment of its pathway.

reaction | equation | compartment | EC | gene rule | PMID
Butanoyl-CoA:(acceptor) 2,3-oxidoreductase | NADH + H+ + Crotonyl-CoA → NAD + Butyryl-CoA | cytosol | 1.3.1.44 | (peg.3724) or (peg.3287) or (peg.452) | -
Butanoyl-CoA:acetoacetate CoA-transferase | Butyryl-CoA + Acetoacetate ⇌ Butyrate + Acetoacetyl-CoA | cytosol | 2.8.3.9 | peg.3903 and peg.3904 | -
6-Amino-2-oxohexanoate cyclation | 2-Oxo-6-aminocaproate → H2O + H+ + delta1-Piperideine-2-carboxylate | cytosol | - | none (spontaneous) | -
L-Lysine 2,3-aminomutase | L-Lysine ⇌ L-beta-Lysine | cytosol | 5.4.3.2 | peg.1973 | -
L-Lysine carboxy-lyase | L-Lysine + H+ → CO2 + Cadaverine | cytosol | 4.1.1.18 | (peg.27) or (peg.3470) | -

Genes: peg.3724, peg.3287, peg.452, peg.1973, peg.27, peg.3470, peg.3903, peg.3904

Subsystem: Lysine degradation